Phenylalanine, tyrosine and tryptophan biosynthesis in Ligilactobacillus salivarius
Subsystem of Lactobacillus salivarius strain KLA002 (Tjmoutinho/Lactobacillus), a genome-scale metabolic model of Ligilactobacillus salivarius. It holds 3 reactions and 3 genes.
The model file names no subsystems; reactions are grouped by the subsystem or pathway that their identifiers have in BiGG, VMH, KEGG or MetaCyc, so a group may be only a fragment of its pathway.

1. Shikimate:NADP+ 3-oxidoreductase (rxn01740_c), EC 1.1.1.25, 1.1.1.282
   NADP + Shikimate <=> NADPH + H+ + 3-Dehydroshikimate  (cytosol)
   Genes: 1624__SBML_DOTTSBML_DOT__peg_._1807

2. L-arogenate:2-oxoglutarate aminotransferase (rxn01270_c), EC 2.6.1.57, 2.6.1.78
   Oxaloacetate + Pretyrosine <=> L-Aspartate + Prephenate  (cytosol)
   Genes: 1624__SBML_DOTTSBML_DOT__peg_._146

3. 3-Dehydroquinate hydro-lyase (rxn02213_c), EC 4.2.1.10
   5-Dehydroquinate => H2O + 3-Dehydroshikimate  (cytosol)
   Genes: 1624__SBML_DOTTSBML_DOT__peg_._1808

Genes: 1624__SBML_DOTTSBML_DOT__peg_._1807, 1624__SBML_DOTTSBML_DOT__peg_._146, 1624__SBML_DOTTSBML_DOT__peg_._1808